Terpenoid backbone biosynthesis in Anaplasma phagocytophilum str. HZ
Subsystem of 212042.8 (emmamglass/PATHGENN), a genome-scale metabolic model of Anaplasma phagocytophilum str. HZ. It holds 10 reactions and 9 genes.
The model file names no subsystems; reactions are grouped by the subsystem or pathway that their identifiers have in BiGG, VMH, KEGG or MetaCyc, so a group may be only a fragment of its pathway.
Gene identifiers with a prefix, such as aph:APH_0442, appear to be sequence matches in KEGG and can belong to other species.

- 2-C-methyl-D-erythritol2-4-cyclodiphosphate + 2 Reducedferredoxin + 2 H+ ⇌ 2 Oxidizedferredoxin + H2O + 1-Hydroxy-2-methyl-2-butenyl 4-diphosphate in the cytosol. (E)-4-hydroxy-3-methylbut-2-en-1-yl-diphosphate:oxidized ferredoxin (EC 1.17.7.1), encoded by aph:APH_0442.
- 1-Hydroxy-2-methyl-2-butenyl 4-diphosphate + NADH + H+ → H2O + NAD + DMAPP in the cytosol. (E)-4-hydroxy-3-methylbut-2-en-1-yl diphosphate reductase (EC 1.17.1.2), encoded by sth:STH1670 or aph:APH_0380.
- Isopentenyldiphosphate + DMAPP → PPi + H+ + Geranyldiphosphate in the cytosol. (2E,6E)-farnesyl diphosphate synthetase (EC 2.5.1.1), encoded by aph:APH_0329.
- Geranyldiphosphate + Isopentenyldiphosphate → PPi + H+ + Farnesyldiphosphate in the cytosol. (2E,6E)-farnesyl diphosphate synthase (EC 2.5.1.10), encoded by aph:APH_0329.
- Farnesyldiphosphate + 5 Isopentenyldiphosphate → Farnesylfarnesylgeraniol + 5 PPi + 5 H+ in the cytosol. (2E,6E)-Farnesyl-Diphosphate:Isopentenyl-Diphosphate Farnesyltranstransferase (Adding 5 Isopentenyl Units) (EC 2.5.1.90), encoded by apy:YYU_05760.
- NADPH + H+ + 1-Hydroxy-2-methyl-2-butenyl 4-diphosphate → Isopentenyldiphosphate + H2O + NADP in the cytosol. (E)-4-hydroxy-3-methylbut-2-en-1-yl diphosphate reductase (EC 1.17.1.2), encoded by sth:STH1670 or aph:APH_0380.
- CMP + 2-C-methyl-D-erythritol2-4-cyclodiphosphate → 2-phospho-4--cytidine5-diphospho-2-C-methyl-D-erythritol in the cytosol. 2-C-methyl-D-erythritol 2,4-cyclodiphosphate synthase (EC 4.6.1.12), encoded by apy:YYU_05900.
- 4--cytidine5-diphospho-2-C-methyl-D-erythritol + ATP ⇌ ADP + H+ + 2-phospho-4--cytidine5-diphospho-2-C-methyl-D-erythritol in the cytosol. Cdp-Me Kinase (EC 2.7.1.148), encoded by aph:APH_0574.
- 2-C-methyl-D-erythritol4-phosphate + NADP ⇌ NADPH + H+ + 1-deoxy-D-xylulose5-phosphate in the cytosol. 1-Deoxy-D-xylulose-5-phosphate isomeroreductase (EC 1.1.1.267), encoded by aph:APH_0440.
- S-Farnesyl protein + H2O ⇌ Peptide + Protein C-terminal S-farnesyl-L-cysteine in the cytosol. CAAX protease (EC 3.4.22.-, 3.4.24.84), encoded by pab:PAB0555.